Carbon fixation pathways in prokaryotes - Rhodopseudomonas palustris DX-1
KEGG pathway rpx00720
Organism: Rhodopseudomonas palustris DX-1 (Prokaryotes > Bacteria > Alphaproteobacteria > Rhodopseudomonas)
The steps and any description are KEGG's general ones. This genome's genes are matched to them by orthology.
Only part of this genome's gene assignments is listed here.
Class: Metabolism > Energy metabolism

[Phosphate acetyltransferase-acetate kinase pathway, acetyl-CoA => acetate (module M00579, complete in this genome)]
(1) Acetyl-CoA <=> Acetyl phosphate. Acetyl-CoA + Orthophosphate <=> CoA + Acetyl phosphate (R00230, EC 2.3.1.8). Catalysed by phosphate acetyltransferase: Rpdx1_4749.
(2) Acetyl phosphate <=> Acetate. ATP + Acetate <=> ADP + Acetyl phosphate (R00315, EC 2.7.2.1). Catalysed by acetate kinase: Rpdx1_4748.

[Reductive citrate cycle (Arnon-Buchanan cycle) (module M00173, partly present)]
(1) Acetyl-CoA => Pyruvate. 2 Reduced ferredoxin + Acetyl-CoA + CO2 + 2 H+ <=> 2 Oxidized ferredoxin + Pyruvate + CoA (R01196, EC 1.2.7.1, 1.2.7.11). Catalysed by 2-oxoglutarate/2-oxoacid ferredoxin oxidoreductase subunit alpha: Rpdx1_4216; 2-oxoglutarate/2-oxoacid ferredoxin oxidoreductase subunit beta: Rpdx1_4215; pyruvate-ferredoxin/flavodoxin oxidoreductase: Rpdx1_4896. Alternatively: Pyruvate + CoA + Oxidized flavodoxin <=> Acetyl-CoA + CO2 + Reduced flavodoxin (R10866, EC 1.2.8.1). Catalysed by pyruvate-ferredoxin/flavodoxin oxidoreductase: Rpdx1_4896.
(2) Pyruvate => Phosphoenolpyruvate. ATP + Pyruvate + Orthophosphate <=> AMP + Phosphoenolpyruvate + Diphosphate (R00206, EC 2.7.9.1). Catalysed by pyruvate, orthophosphate dikinase: Rpdx1_1216.
(3) Phosphoenolpyruvate => Oxaloacetate. Orthophosphate + Oxaloacetate <=> H2O + Phosphoenolpyruvate + CO2 (R00345, EC 4.1.1.31). Catalysed by phosphoenolpyruvate carboxylase: Rpdx1_3760.
(4) Oxaloacetate => (S)-Malate. (S)-Malate + NAD+ <=> Oxaloacetate + NADH + H+ (R00342, EC 1.1.1.37). Catalysed by malate dehydrogenase: Rpdx1_0446.
(5) (S)-Malate <=> Fumarate. (S)-Malate <=> Fumarate + H2O (R01082, EC 4.2.1.2). Catalysed by fumarate hydratase, class I: Rpdx1_1476; fumarate hydratase, class II: Rpdx1_1857.
(6) Fumarate <=> Succinate. Quinone + Succinate <=> Hydroquinone + Fumarate (R02164, EC 1.3.5.1). Catalysed by succinate dehydrogenase flavoprotein subunit: Rpdx1_0419; succinate dehydrogenase iron-sulfur subunit: Rpdx1_0420.
(7) Succinate => Succinyl-CoA. ATP + Succinate + CoA <=> ADP + Orthophosphate + Succinyl-CoA (R00405, EC 6.2.1.5). Catalysed by succinyl-CoA synthetase alpha subunit: Rpdx1_0448; succinyl-CoA synthetase beta subunit: Rpdx1_0447.
(8) Succinyl-CoA => 2-Oxoglutarate. 2 Reduced ferredoxin + Succinyl-CoA + CO2 + 2 H+ <=> 2 Oxidized ferredoxin + 2-Oxoglutarate + CoA (R01197, EC 1.2.7.11, 1.2.7.3). Catalysed by 2-oxoglutarate/2-oxoacid ferredoxin oxidoreductase subunit alpha: Rpdx1_4216; 2-oxoglutarate/2-oxoacid ferredoxin oxidoreductase subunit beta: Rpdx1_4215; 2-oxoglutarate ferredoxin oxidoreductase subunit gamma: Rpdx1_4214.
(9) 2-Oxoglutarate => Isocitrate. Isocitrate + NADP+ <=> 2-Oxoglutarate + CO2 + NADPH + H+ (R00267, EC 1.1.1.42). Catalysed by isocitrate dehydrogenase: Rpdx1_1511.
(10) Isocitrate => cis-Aconitate. Isocitrate <=> cis-Aconitate + H2O (R01900, EC 4.2.1.3). Catalysed by aconitate hydratase: Rpdx1_0436.
(11) cis-Aconitate => Citrate. Citrate <=> cis-Aconitate + H2O (R01325, EC 4.2.1.3). Catalysed by aconitate hydratase: Rpdx1_0436.
(12) Citrate => (3S)-Citryl-CoA. Reaction R01322.
(13) (3S)-Citryl-CoA => Oxaloacetate + Acetyl-CoA. Reaction R00354.

[Further reactions]
- Acetyl-CoA => Malonyl-CoA. ATP + Acetyl-CoA + HCO3- <=> ADP + Orthophosphate + Malonyl-CoA (R00742, EC 6.4.1.2). Catalysed by acetyl-CoA carboxylase, biotin carboxylase subunit: Rpdx1_3074; acetyl-CoA carboxylase carboxyl transferase subunit alpha: Rpdx1_0539; acetyl-CoA carboxylase carboxyl transferase subunit beta: Rpdx1_0073; acetyl-CoA carboxylase biotin carboxyl carrier protein: Rpdx1_3073.
- (S)-Methylmalonyl-CoA => (R)-Methylmalonyl-CoA. (R)-Methylmalonyl-CoA <=> (S)-Methylmalonyl-CoA (R02765, EC 5.1.99.1). Catalysed by methylmalonyl-CoA/ethylmalonyl-CoA epimerase: Rpdx1_2569.
- (R)-Methylmalonyl-CoA <=> Succinyl-CoA (R00833, EC 5.4.99.2). Catalysed by methylmalonyl-CoA mutase: Rpdx1_3688, Rpdx1_3690.
- 3-Methylfumaryl-CoA => (3S)-Citramalyl-CoA. 3-Methylfumaryl-CoA + H2O <=> (3S)-Citramalyl-CoA (R09282, EC 4.2.1.153). Catalysed by 3-methylfumaryl-CoA hydratase: Rpdx1_3913.
- Acetoacetyl-CoA => Acetyl-CoA. 2 Acetyl-CoA <=> CoA + Acetoacetyl-CoA (R00238, EC 2.3.1.16, 2.3.1.9). Catalysed by acetyl-CoA C-acetyltransferase: Rpdx1_0561, Rpdx1_0977, Rpdx1_1635, Rpdx1_1908, Rpdx1_2237, Rpdx1_3601, Rpdx1_3775, Rpdx1_3821, Rpdx1_4564.
- CO2 => Formate. Formate + NADP+ <=> CO2 + NADPH + H+ (R00134, EC 1.17.1.10). Catalysed by formate dehydrogenase (NADP+) beta subunit: Rpdx1_0129.
- 10-Formyltetrahydrofolate => 5,10-Methenyltetrahydrofolate. 5,10-Methenyltetrahydrofolate + H2O <=> 10-Formyltetrahydrofolate + H+ (R01655, EC 3.5.4.9). Catalysed by methylenetetrahydrofolate dehydrogenase (NADP+) / methenyltetrahydrofolate cyclohydrolase: Rpdx1_0251.
- 5,10-Methenyltetrahydrofolate => 5,10-Methylenetetrahydrofolate. 5,10-Methylenetetrahydrofolate + NADP+ <=> 5,10-Methenyltetrahydrofolate + NADPH (R01220, EC 1.5.1.5). Catalysed by methylenetetrahydrofolate dehydrogenase (NADP+) / methenyltetrahydrofolate cyclohydrolase: Rpdx1_0251.
- 5,10-Methylenetetrahydrofolate => 5-Methyltetrahydrofolate. 5-Methyltetrahydrofolate + NAD+ <=> 5,10-Methylenetetrahydrofolate + NADH + H+ (R07168, EC 1.5.1.54). Catalysed by methylenetetrahydrofolate reductase (NADH): Rpdx1_1652.
- Acetate => Acetyl-CoA. ATP + Acetate + CoA <=> AMP + Diphosphate + Acetyl-CoA (R00235, EC 6.2.1.1). Catalysed by acetyl-CoA synthetase: Rpdx1_0426, Rpdx1_1931, Rpdx1_3603.

[Modules complete in this genome]
- Phosphate acetyltransferase-acetate kinase pathway, acetyl-CoA => acetate (M00579)
